One subsystem of AGORA2 Erysipelotrichaceae bacterium 21 3, a genome-scale metabolic model of Erysipelotrichaceae bacterium 21 3, version 2.01: 14 reactions and 1 gene.

reaction | equation | compartment | EC | gene rule | PMID
Chorismate pyruvate lyase | chorismate => 4-hydroxybenzoate + Pyruvate | cytosol | 4.1.3.40 | - | -
Hydroxybenzoate octaprenyltransferase | 4-hydroxybenzoate + all-trans-Octaprenyl diphosphate => 3-Octaprenyl-4-hydroxybenzoate + Diphosphate | cytosol | 2.5.1.39 | - | -
Octaprenyl-hydroxybenzoate decarboxylase | 3-Octaprenyl-4-hydroxybenzoate + H+ => 2-Octaprenylphenol + CO2 | cytosol | 4.1.1.- | - | -
2-Octaprenylphenol hydroxylase (anaerobic) | 2-Octaprenylphenol + 2 ATP + 3 H2O + NAD+ => 2-Octaprenyl-6-hydroxyphenol + 2 ADP + 3 H+ + NADH + 2 phosphate | cytosol | - | - | -
2-octaprenyl-6-hydroxyphenol methylase | 2-Octaprenyl-6-hydroxyphenol + S-Adenosyl-L-methionine => 2-Octaprenyl-6-methoxyphenol + S-Adenosyl-L-homocysteine + H+ | cytosol | 2.1.1.222, 2.1.1.64 | - | -
2-octaprenyl-6-methoxyphenol hydroxylase (anaerobic) | 2-Octaprenyl-6-methoxyphenol + 2 ATP + 3 H2O + NAD+ => 2-Octaprenyl-6-methoxy-1,4-benzoquinol + 2 ADP + 3 H+ + NADH + 2 phosphate | cytosol | 1.14.13.- | - | -
2-Octaprenyl-6-methoxy-benzoquinol methylase | 2-Octaprenyl-6-methoxy-1,4-benzoquinol + S-Adenosyl-L-methionine => 2-Octaprenyl-3-methyl-6-methoxy- 1,4-benzoquinol + S-Adenosyl-L-homocysteine + H+ | cytosol | 2.1.1.201 | - | -
2-Octaprenyl-3-methyl-6-methoxy-1,4-benzoquinol hydroxylase (anaerobic) | 2-Octaprenyl-3-methyl-6-methoxy- 1,4-benzoquinol + 2 ATP + 3 H2O + NAD+ => 2-Octaprenyl-3-methyl-5-hydroxy-6-methoxy-1,4-benzoquinol + 2 ADP + 3 H+ + NADH + 2 phosphate | cytosol | 1.14.13.- | - | -
3-Dimethylubiquinonol 3-methyltransferase | 2-Octaprenyl-3-methyl-5-hydroxy-6-methoxy-1,4-benzoquinol + S-Adenosyl-L-methionine => S-Adenosyl-L-homocysteine + H+ + Ubiquinol-8 | cytosol | 2.1.1.64 | - | -
S-adenosylmethione:2-demthylmenaquinone methyltransferase (menaquinone 7), reversed | S-Adenosyl-L-homocysteine + H+ + Menaquinone 7 => 2-Demethylmenaquinone 7 + S-Adenosyl-L-methionine | cytosol | 2.1.1.163 | - | -
1,4-dihydroxy-2-naphthoate polyprenyltransferase | 2-Demethylmenaquinone 7 + CO2 + NADH + Diphosphate => 1,4-Dihydroxy-2-naphthoate + all-trans-Heptaprenyl diphosphate + NAD+ | cytosol | 2.5.1.74 | - | -
1,4-dihydroxy-2-naphthoate octaprenyltransferase | 1,4-Dihydroxy-2-naphthoate + H+ + all-trans-Octaprenyl diphosphate => 2-Demethylmenaquinol 8 + CO2 + Diphosphate | cytosol | 2.5.1.74 | - | -
S-adenosylmethione:2-demthylmenaquinone methyltransferase (menaquinone 8) | 2-Demethylmenaquinone 8 + S-Adenosyl-L-methionine => S-Adenosyl-L-homocysteine + H+ + Menaquinone 8 | cytosol | - | HMPREF0982_RS16100 | -
2-heptaprenyl-1,4-naphthoquinone methyltransferase (EC 2.1.1.163) | S-Adenosyl-L-methionine + Demethylphylloquinone <=> S-Adenosyl-L-homocysteine + H+ + phylloquinone | cytosol | 2.1.1.- | HMPREF0982_RS16100 | -

Subsystem: Ubiquinone and other terpenoid-quinone biosynthesis